Organism: Salmonella paratyphi B (strain ATCC BAA-1250 / SPB7)
Category: Metabolite Pathway / Metabolic
Propagated by homology from SMP0000903

Description:
The degradation of galactose, also known as Leloir pathway, requires 3 main enzymes once Beta-D-galactose has been converted to galactose through an Aldose-1-epimerase. These are: galactokinase , galactose-1-phosphate uridylyltransferase and UDP-glucose 4-epimerase. Beta-D-galactose can be uptaken from the environment through a galactose proton symporter. It can also be produced by lactose degradation involving a lactose permease to uptake lactose from the environment and a beta-galactosidase to turn lactose into Beta-D-galactose. Galactose is degraded through the following process: Beta-D-galactose is introduced into the cytoplasm through a galactose proton symporter, or it can be synthesized from an alpha lactose that is introduced into the cytoplasm through a lactose permease. Alpha lactose interacts with water through a beta-galactosidase resulting in a beta-D-glucose and beta-D-galactose. Beta-D-galactose is isomerized into D-galactose. D-Galactose undergoes phosphorylation through a galactokinase, hence producing galactose 1 phosphate. On the other side of the pathway, a gluose-1-phosphate (product of the interaction of alpha-D-glucose 6-phosphate with a phosphoglucomutase resulting in a alpha-D-glucose-1-phosphate, an isomer of Glucose 1-phosphate, or an isomer of Beta-D-glucose 1-phosphate) interacts with UTP and a hydrogen ion in order to produce a uridine diphosphate glucose. This is followed by the interaction of galactose-1-phosphate with an established amount of uridine diphosphate glucose through a galactose-1-phosphate uridylyltransferase, which in turn output a glucose-1-phosphate and a uridine diphosphate galactose. The glucose -1-phosphate is transformed into a uridine diphosphate glucose through UTP--glucose-1-phosphate uridylyltransferase. The product, uridine diphosphate glucose, can undergo a reversible reaction in which it can be turned into uridine diphosphategalactose through an UDP-glucose 4-epimerase, and so the cycle can keep going as long as more lactose or galactose is imported into the cell.

Pathway: Galactose Degradation/Leloir Pathway (SMP0427238)